Path2Models BMID000000142687: Carbon fixation in photosynthetic organisms
Organism: Streptococcus equi subsp. zooepidemicus (strain ATCC 35246 / C74-63)
15 reactions and 12 genes.
The model assigns no subsystems; reactions are grouped by the KEGG pathway of their KEGG reaction, so a group may be only a fragment of its pathway. Arrows are two-way because the pipeline did not curate directions.

1. D-fructose-1,6-bisphosphate D-glyceraldehyde-3-phosphate-lyase (glycerone-phosphate-forming) (MNXR2184_i), EC 4.1.2.13
   D-fructofuranose 1,6-bisphosphate(4-) ⇌ D-glyceraldehyde 3-phosphate + glycerone phosphate  (intracellular)
   Genes: SeseC_02318

2. D-glyceraldehyde-3-phosphate:NAD+ oxidoreductase (phosphorylating) (MNXR2549_i), EC 1.2.1.12, 1.2.1.13, 1.2.1.59
   H(+) + NADH(2-) + 3-phosphonato-D-glyceroyl phosphate(4-) ⇌ D-glyceraldehyde 3-phosphate + NAD(+) + phosphate  (intracellular)
   Genes: SeseC_00324

3. D-glyceraldehyde-3-phosphate aldose-ketose-isomerase (MNXR5115_i), EC 5.3.1.1
   glycerone phosphate ⇌ D-glyceraldehyde 3-phosphate  (intracellular)
   Genes: SeseC_01706

4. Sedoheptulose-7-phosphate:D-glyceraldehyde-3-phosphate glycolaldehyde transferase (MNXR56324_i), EC 2.2.1.1
   sedoheptulose 7-phosphate(2-) + D-glyceraldehyde 3-phosphate ⇌ D-xylulose 5-phosphate(2-) + D-ribose 5-phosphate  (intracellular)
   Genes: SeseC_00135 or SeseC_00137 or SeseC_02141

5. D-ribose-5-phosphate aldose-ketose-isomerase (MNXR55894_i), EC 5.3.1.20, 5.3.1.6
   D-ribulose 5-phosphate(2-) ⇌ D-ribose 5-phosphate  (intracellular)
   Genes: SeseC_01523

6. D-Ribulose-5-phosphate 3-epimerase (MNXR4653_i), EC 5.1.3.1
   D-xylulose 5-phosphate(2-) ⇌ D-ribulose 5-phosphate(2-)  (intracellular)
   Genes: SeseC_00313

7. D-Fructose 6-phosphate:D-glyceraldehyde-3-phosphate glycolaldehyde transferase (MNXR35646_i), EC 2.2.1.1
   D-xylulose 5-phosphate(2-) + D-erythrose 4-phosphate(2-) ⇌ D-glyceraldehyde 3-phosphate + beta-D-fructofuranose 6-phosphate(2-)  (intracellular)
   Genes: SeseC_00135 or SeseC_00137 or SeseC_02141

8. D-glyceraldehyde-3-phosphate:NADP+ oxidoreductase (phosphorylating) (MNXR2550_i), EC 1.2.1.13, 1.2.1.59
   H(+) + 3-phosphonato-D-glyceroyl phosphate(4-) + NADPH ⇌ NADP(+) + D-glyceraldehyde 3-phosphate + phosphate  (intracellular)
   Genes: SeseC_00324

9. D-Fructose-1,6-bisphosphate 1-phosphohydrolase (MNXR39683_i), EC 3.1.3.11
   H2O + D-fructofuranose 1,6-bisphosphate(4-) ⇌ beta-D-fructofuranose 6-phosphate(2-) + phosphate  (intracellular)
   Genes: SeseC_01167

10. Sedoheptulose 1,7-bisphosphate D-glyceraldehyde-3-phosphate-lyase (MNXR2186_i), EC 4.1.2.-, 4.1.2.13
   D-erythrose 4-phosphate(2-) + glycerone phosphate ⇌ sedoheptulose 1,7-bisphosphate(4-)  (intracellular)
   Genes: SeseC_02318

11. ATP:3-phospho-D-glycerate 1-phosphotransferase (MNXR4189_i), EC 2.7.2.3
   3-phosphonato-D-glyceroyl phosphate(4-) + ADP ⇌ 3-phospho-D-glycerate + ATP  (intracellular)
   Genes: SeseC_00326

12. L-Alanine:2-oxoglutarate aminotransferase (MNXR32635_i), EC 2.6.1.2
   pyruvate + L-glutamate ⇌ 2-oxoglutarate + L-alanine zwitterion  (intracellular)
   Genes: SeseC_00453

13. L-Aspartate:2-oxoglutarate aminotransferase (MNXR32641_i), EC 2.6.1.1
   oxaloacetate + L-glutamate ⇌ 2-oxoglutarate + L-aspartate(1-)  (intracellular)
   Genes: SeseC_00453

14. phosphate:oxaloacetate carboxy-lyase (adding phosphate;phosphoenolpyruvate-forming) (MNXR4381_i), EC 4.1.1.31
   H(+) + oxaloacetate + phosphate ⇌ CO(2) + H2O + phosphoenolpyruvate  (intracellular)
   Genes: SeseC_00967

15. ATP:oxaloacetate carboxy-lyase (transphosphorylating;phosphoenolpyruvate-forming) (MNXR4383_i), EC 4.1.1.49
   CO(2) + ADP + phosphoenolpyruvate ⇌ ATP + oxaloacetate  (intracellular)
   Genes: SeseC_00967